One subsystem of AGORA2 Clostridium perfringens str 13, a genome-scale metabolic model of Clostridium perfringens str 13, version 2.01: 11 reactions and 19 genes.

- Amide + Water <=> R total + Ammonium in the cytosol. Amide hydrolase, encoded by WP_003465676.1 or WP_003461725.1 or CPE_RS03955.
- 2,3-bisphosphonato-D-glycerate(5-) + ATP + proton <=> ADP + Cyclic 2,3-bisphospho-D-glycerate + hydrogenphosphate in the cytosol. cyclic 2,3-diphosphoglycerate synthase, encoded by ispF [WP_003457926.1] or CPE_RS12010.
- L-arginine + Glyceraldehyde 3-phosphate <=> proton + L-N2-(2-Carboxyethyl)arginine + hydrogenphosphate in the cytosol. D-Glyceraldehyde 3-phosphate phosphatase, encoded by I6G60_RS01955 [WP_003456772.1] or CPE_RS11220 or CPE_RS13575 or WP_003470895.1.
- Carbon dioxide + Water <=> proton + Bicarbonate in the cytosol. Carboxylic Acid Dissociation (EC 4.2.1.1), encoded by CPE_RS02465 or WP_003480110.1.
- Peptidylproline-(Omega=0) <=> Peptidylproline-(Omega=180) in the cytosol. Peptidylproline Cis-Trans-Isomerase (EC 5.2.1.8), encoded by I6G60_RS15130 [WP_003453475.1].
- 2-Hydroxymethylnaphthalene + Nicotinamide adenine dinucleotide <=> 2-Naphthaldehyde + proton + Nicotinamide adenine dinucleotide - reduced in the cytosol. alcohol:NAD+ oxidoreductase, encoded by CPE_RS02640 or WP_011009819.1 or CPE_RS13200 or WP_011010104.1 or WP_003474541.1.
- 1-Hydroxymethylnaphthalene + Nicotinamide adenine dinucleotide <=> 1-Naphthaldehyde + proton + Nicotinamide adenine dinucleotide - reduced in the cytosol. alcohol:NAD+ oxidoreductase, encoded by CPE_RS13200 or WP_003474541.1 or WP_011010104.1 or CPE_RS02640 or WP_011009819.1.
- Primary alcohol + Nicotinamide adenine dinucleotide <=> Aldehyde + proton + Nicotinamide adenine dinucleotide - reduced in the cytosol. primary_alcohol:NAD+ oxidoreductase, encoded by CPE_RS02640 or WP_011009819.1 or WP_003474541.1 or WP_011010104.1 or CPE_RS13200.
- Secondary alcohol + Nicotinamide adenine dinucleotide <=> proton + Ketone + Nicotinamide adenine dinucleotide - reduced in the cytosol. Secondary_alcohol:NAD+ oxidoreductase, encoded by WP_011009819.1 or CPE_RS02640 or CPE_RS13200 or WP_011010104.1 or WP_003474541.1.
- D-tagatofuranose 6-phosphate(2-) + CTP <=> D-tagatofuranose 1,6-bisphosphate(4-) + CDP + proton in the cytosol. CTP:D-Tagatose 6-Phosphate 1-Phosphotransferase, encoded by CPE_RS00625 or WP_011009594.1.
- D-tagatofuranose 6-phosphate(2-) + ITP(3-) <=> D-tagatofuranose 1,6-bisphosphate(4-) + proton + IDP(3-) in the cytosol. ITP:D-Tagatose 6-Phosphate 1-Phosphotransferase, encoded by WP_011009594.1 or CPE_RS00625.

Genes: WP_003465676.1, WP_003461725.1, CPE_RS03955, ispF, CPE_RS12010, I6G60_RS01955, CPE_RS11220, CPE_RS13575, WP_003470895.1, CPE_RS02465, WP_003480110.1, I6G60_RS15130, CPE_RS02640, WP_011009819.1, CPE_RS13200, WP_011010104.1, WP_003474541.1, CPE_RS00625, WP_011009594.1

Subsystem: Miscellaneous